Histidine metabolism in Erysipelotrichaceae bacterium 3 1 53 (metagenomic species pangenome msp_0278)
Subsystem of Gut microbiome atlas model msp_0278, a genome-scale metabolic model of Erysipelotrichaceae bacterium 3 1 53 (metagenomic species pangenome msp_0278). It holds 11 reactions.
The model file names no subsystems; reactions are grouped by the subsystem or pathway that their identifiers have in BiGG, VMH, KEGG or MetaCyc, so a group may be only a fragment of its pathway.

reaction | equation | compartment | EC | gene rule | PMID
1-(5-Phospho-D-ribosyl)-ATP:pyrophosphate phosphoribosyl-transferase | ATP + PRPP => PPi + Phosphoribosyl-ATP | cytosol | 2.4.2.17 | - | -
Phosphoribosyl-ATP pyrophosphohydrolase | H2O + Phosphoribosyl-ATP => PPi + Phosphoribosyl-AMP | cytosol | 3.6.1.31 | - | -
1-(5-phospho-D-ribosyl)-AMP 1,6-hydrolase | H2O + Phosphoribosyl-AMP <=> phosphoribosylformiminoaicar-phosphate | cytosol | 3.5.4.19 | - | -
N-(5'-Phospho-D-ribosylformimino)-5-amino-1- | phosphoribosylformiminoaicar-phosphate <=> phosphoribulosylformimino-AICAR-phosphate | cytosol | 5.3.1.16 | - | -
Imidazole-glycerol-3-phosphate synthase | L-Glutamine + phosphoribulosylformimino-AICAR-phosphate => L-Glutamate + H+ + D-erythro-imidazol-glycerol-phosphate + AICAR | cytosol | 2.4.2.-, 4.1.3.-, 4.3.2.10 | - | -
5-Amino-2-oxopentanoate:2-oxoglutarate aminotransferase | 2-Oxoglutarate + L-histidinol-phosphate <=> L-Glutamate + imidazole acetol-phosphate | cytosol | 2.6.1.9 | - | -
D-erythro-1-(Imidazol-4-yl)glycerol 3-phosphate hydro-lyase | D-erythro-imidazol-glycerol-phosphate => H2O + imidazole acetol-phosphate | cytosol | 4.2.1.19 | - | -
4-imidazolone-5-propanoate amidohydrolase | H2O + 4-Imidazolone-5-propanoate => N-Formimino-L-glutamate | cytosol | 3.5.2.7 | - | -
L-Histidinol-phosphate phosphohydrolase | H2O + L-histidinol-phosphate => Phosphate + H+ + L-Histidinol | cytosol | 3.1.3.15 | - | -
Imidazole acetaldehyde:NAD+ oxidoreductase | H2O + NAD + Imidazole acetaldehyde => NADH + 2 H+ + 4-Imidazoleacetate | cytosol | 1.2.1.3 | - | -
N-Methylhistamine:oxygen oxidoreductase (deaminating) | H2O + O2 + 3-Methylhistamine => NH3 + H2O2 + Methylimidazoleacetaldehyde | cytosol | 1.4.3.4 | - | -